Pathway: Carbon fixation in photosynthetic organisms - Salmonella enterica subsp. enterica serovar Javiana
KEGG pathway senj00710
Organism: Salmonella enterica subsp. enterica serovar Javiana (Prokaryotes > Bacteria > Enterobacteria > Salmonella)
Genes are placed on KEGG's reference pathway by orthology. The organism may not use every step.
Class: Metabolism > Energy metabolism

CAM (Crassulacean acid metabolism), dark (module M00168, complete in this genome)
(1) Phosphoenolpyruvate + CO2 => Oxaloacetate. Orthophosphate + Oxaloacetate <=> H2O + Phosphoenolpyruvate + CO2 (R00345, EC 4.1.1.31). Catalysed by phosphoenolpyruvate carboxylase: CFSAN001992_13095.
(2) Oxaloacetate => (S)-Malate. (S)-Malate + NAD+ <=> Oxaloacetate + NADH + H+ (R00342, EC 1.1.1.37). Catalysed by malate dehydrogenase: CFSAN001992_16755.

Reductive pentose phosphate cycle (Calvin cycle) (module M00165, partly present)
(1) CO2 + D-Ribulose 1,5-bisphosphate => 3-Phospho-D-glycerate. Reaction R00024. No gene is listed for this step.
(2) 3-Phospho-D-glycerate => 3-Phospho-D-glyceroyl phosphate. ATP + 3-Phospho-D-glycerate <=> ADP + 3-Phospho-D-glyceroyl phosphate (R01512, EC 2.7.2.3). Catalysed by phosphoglycerate kinase: pgk (CFSAN001992_18220).
(3) 3-Phospho-D-glyceroyl phosphate => D-Glyceraldehyde 3-phosphate. D-Glyceraldehyde 3-phosphate + Orthophosphate + NAD+ <=> 3-Phospho-D-glyceroyl phosphate + NADH + H+ (R01061, EC 1.2.1.12). Catalysed by glyceraldehyde 3-phosphate dehydrogenase (phosphorylating): CFSAN001992_01385.
(4) D-Glyceraldehyde 3-phosphate <=> Glycerone phosphate (R01015, EC 5.3.1.1). Catalysed by triosephosphate isomerase (TIM): tpiA (CFSAN001992_13285).
(5) D-Glyceraldehyde 3-phosphate + Glycerone phosphate => D-Fructose 1,6-bisphosphate. D-Fructose 1,6-bisphosphate <=> Glycerone phosphate + D-Glyceraldehyde 3-phosphate (R01068, EC 4.1.2.13). Catalysed by fructose-bisphosphate aldolase, class II: CFSAN001992_18225; fructose-bisphosphate aldolase, class I: CFSAN001992_00660.
(6) D-Fructose 1,6-bisphosphate => D-Fructose 6-phosphate. D-Fructose 1,6-bisphosphate + H2O <=> D-Fructose 6-phosphate + Orthophosphate (R00762, EC 3.1.3.11). Catalysed by fructose-1,6-bisphosphatase II: glpX (CFSAN001992_13265), CFSAN001992_18175; fructose-1,6-bisphosphatase I: CFSAN001992_11800.
(7) D-Fructose 6-phosphate + D-Glyceraldehyde 3-phosphate <=> D-Erythrose 4-phosphate + D-Xylulose 5-phosphate (R01067, EC 2.2.1.1). Catalysed by transketolase: CFSAN001992_18155, CFSAN001992_21215, CFSAN001992_21880, CFSAN001992_21885.
(8) D-Erythrose 4-phosphate + Glycerone phosphate => Sedoheptulose 1,7-bisphosphate. Sedoheptulose 1,7-bisphosphate <=> Glycerone phosphate + D-Erythrose 4-phosphate (R01829, EC 4.1.2.13). Catalysed by fructose-bisphosphate aldolase, class II: CFSAN001992_18225; fructose-bisphosphate aldolase, class I: CFSAN001992_00660.
(9) From the product of step 7: D-Erythrose 4-phosphate + D-Fructose 6-phosphate => Sedoheptulose 7-phosphate + D-Glyceraldehyde 3-phosphate. Reaction R08575. No gene is listed for this step.
(10) From the product of step 8: Sedoheptulose 1,7-bisphosphate => Sedoheptulose 7-phosphate. Reaction R01845. No gene is listed for this step.
(11) Sedoheptulose 7-phosphate + D-Glyceraldehyde 3-phosphate <=> D-Ribose 5-phosphate + D-Xylulose 5-phosphate (R01641, EC 2.2.1.1). Catalysed by transketolase: CFSAN001992_18155, CFSAN001992_21215, CFSAN001992_21880, CFSAN001992_21885.
(12) D-Ribose 5-phosphate => D-Ribulose 5-phosphate. Reaction R01056. No gene is listed for this step.
(13) From the product of step 11: D-Xylulose 5-phosphate => D-Ribulose 5-phosphate. D-Ribulose 5-phosphate <=> D-Xylulose 5-phosphate (R01529, EC 5.1.3.1). Catalysed by ribulose-phosphate 3-epimerase: CFSAN001992_13290, CFSAN001992_16165.
(14) D-Ribulose 5-phosphate => D-Ribulose 1,5-bisphosphate. ATP + D-Ribulose 5-phosphate <=> ADP + D-Ribulose 1,5-bisphosphate (R01523, EC 2.7.1.19). Catalysed by phosphoribulokinase: CFSAN001992_16255.

Further reactions
  Oxaloacetate => Phosphoenolpyruvate. ATP + Oxaloacetate <=> ADP + Phosphoenolpyruvate + CO2 (R00341, EC 4.1.1.49). Catalysed by phosphoenolpyruvate carboxykinase (ATP): CFSAN001992_16080.
  (S)-Malate <=> Pyruvate + CO2. (S)-Malate + NADP+ <=> Pyruvate + CO2 + NADPH + H+ (R00216, EC 1.1.1.40). Catalysed by malate dehydrogenase (oxaloacetate-decarboxylating)(NADP+): CFSAN001992_21225.

Other genes on the map
  gapA (CFSAN001992_05145): glyceraldehyde-3-phosphate dehydrogenase
  CFSAN001992_18250: ribose-5-phosphate isomerase
  CFSAN001992_11005: transaldolase
  CFSAN001992_21220: transaldolase

Modules complete in this genome
  CAM (Crassulacean acid metabolism), dark (M00168)
